Carbohydrates and related molecules in an organism or community that the file does not name
Subsystem of bin_50_metaspades (gzampieri/coco_paper), a genome-scale metabolic model of an organism or community that the file does not name. It holds 4 reactions and 3 genes.
The model file names no subsystems; reactions are grouped by the subsystem or pathway that their identifiers have in BiGG, VMH, KEGG or MetaCyc, so a group may be only a fragment of its pathway.

- ATP + D Gluconate -> 6-Phospho-D-gluconate + ADP + H+ in the cytosol. Gluconokinase (EC 2.7.1.12), no gene assigned.
- Beta D glucose 6 phosphate <-> Beta D Glucose 1 phosphate in the cytosol. B phosphoglucomutase (EC 5.4.2.6), encoded by bin_50_metaspades__86_2.
- H2O + Salicin 6-phosphate -> D-Glucose 6-phosphate + 2 Hydroxymethyl phenol in the cytosol. Salicin 6 phosphate glucohydrolase (EC 3.2.1.86), encoded by bin_50_metaspades__93_6.
- H+ + L-tartrate -> CO2 + (R)-Glycerate in the cytosol. Tartrate decarboxylase (EC 4.1.1.73), encoded by bin_50_metaspades__2_43.